Cardiolipin Biosynthesis CL(12:0/i-12:0/15:0/i-22:0) (PW194397)

Organism: Homo sapiens
Category: Metabolic

Summary
Cardiolipin (CL) is an important component of the inner mitochondrial membrane where it constitutes about 20% of the total lipid composition. It is essential for the optimal function of numerous enzymes that are involved in mitochondrial energy metabolism (Wikipedia). Cardiolipin biosynthesis occurs mainly in the mitochondria, but there also exists an alternative synthesis route for CDP-diacylglycerol that takes place in the endoplasmic reticulum. This second route may supplement this pathway. All membrane-localized enzymes are coloured dark green in the image. First, dihydroxyacetone phosphate (or glycerone phosphate) from glycolysis is used by the cytosolic enzyme glycerol-3-phosphate dehydrogenase [NAD(+)] to synthesize sn-glycerol 3-phosphate. Second, the mitochondrial outer membrane enzyme glycerol-3-phosphate acyltransferase esterifies an acyl-group to the sn-1 position of sn-glycerol 3-phosphate to form 1-acyl-sn-glycerol 3-phosphate (lysophosphatidic acid or LPA). Third, the enzyme 1-acyl-sn-glycerol-3-phosphate acyltransferase converts LPA into phosphatidic acid (PA or 1,2-diacyl-sn-glycerol 3-phosphate) by esterifying an acyl-group to the sn-2 position of the glycerol backbone. PA is then transferred to the inner mitochondrial membrane to continue cardiolipin synthesis. Fourth, magnesium-dependent phosphatidate cytidylyltransferase catalyzes the conversion of PA into CDP-diacylglycerol. Fifth, CDP-diacylglycerol--glycerol-3-phosphate 3-phosphatidyltransferase synthesizes phosphatidylglycerophosphate (PGP). Sixth, phosphatidylglycerophosphatase and protein-tyrosine phosphatase dephosphorylates PGP to form phosphatidylglycerol (PG). Last, cardiolipin synthase catalyzes the synthesis of cardiolipin by transferring a phosphatidyl group from a second CDP-diacylglycerol to PG. It requires a divalent metal cation cofactor.

Proteins
Glycerol-3-phosphate dehydrogenase [NAD(+)], cytoplasmic (GPD1, P21695); 1-Acyl-sn-glycerol-3-phosphate acyltransferase epsilon (AGPAT5, Q9NUQ2); Phosphatidate cytidylyltransferase 2 (CDS2, O95674); CDP-diacylglycerol--glycerol-3-phosphate 3-phosphatidyltransferase, mitochondrial (PGS1, Q32NB8); Phosphatidylglycerophosphatase and protein-tyrosine phosphatase 1 (PTPMT1, Q8WUK0); Cardiolipin synthase (CRLS1, Q9UJA2); Glycerol-3-phosphate acyltransferase

Genes in the diagram
GPAM

Metabolites
Coenzyme A; Cytidine monophosphate; Cytidine triphosphate; Dihydroxyacetone phosphate; Glycerol 3-phosphate; Hydrogen Ion; Isododecanoyl-CoA; Lauroyl-CoA; LysoPA(12:0/0:0); NAD; NADH; PG(16:0/16:0); Phosphate; Pyrophosphate; Water

Reactions among these elements
1. Dihydroxyacetone phosphate + NADH => Glycerol 3-phosphate + NAD; catalyst: Glycerol-3-phosphate dehydrogenase [NAD(+)], cytoplasmic (GPD1)
2. Lauroyl-CoA + Glycerol 3-phosphate => Coenzyme A + LysoPA(12:0/0:0); catalyst: Glycerol-3-phosphate acyltransferase (GPAM), glycerol-3-phosphate acyltransferase

References
PMID 16678169, PMID 21173190, PMID 22409430, PMID 16460752